One subsystem of B_thetaiotaomicron_VPI5482 (cumbof/muODE), a genome-scale metabolic model of an organism or community that the file does not name: 21 reactions and 9 genes.

1. GTP 7,8-8,9-dihydrolase, EC 3.5.4.16
   H2O + GTP => 2 H+ + Formate + 7,8-Dihydroneopterin 3'-triphosphate  (cytosol)
   Genes: NC_004663_1_4034
   KEGG R00424; MetaNetX MNXR100453

2. formamidopyrimidine nucleoside triphosphate amidohydrolase, EC 3.5.4.16
   H2O + Formamidopyrimidine nucleoside triphosphate <=> H+ + Formate + 2,5-Diaminopyrimidine nucleoside triphosphate  (cytosol)
   Genes: NC_004663_1_4034
   MetaNetX MNXR105382

3. 2,5-Diaminopyrimidine nucleoside triphosphate mutase, EC 3.5.4.16
   2,5-Diaminopyrimidine nucleoside triphosphate <=> 2,5-Diamino-6-(5'-triphosphoryl-3',4'-trihydroxy-2'-oxopentyl)- amino-4-oxopyrimidine  (cytosol)
   Genes: NC_004663_1_4034
   KEGG R05048; MetaNetX MNXR105383

4. 2-Amino-4-hydroxy-6-(erythro-1,2,3-trihydroxypropyl) dihydropteridine triphosphate hydrolase, EC 3.5.4.16
   2,5-Diamino-6-(5'-triphosphoryl-3',4'-trihydroxy-2'-oxopentyl)- amino-4-oxopyrimidine => H2O + 7,8-Dihydroneopterin 3'-triphosphate  (cytosol)
   Genes: NC_004663_1_4034
   KEGG R04639; MetaNetX MNXR105370

5. 2-Amino-4-hydroxy-6-(erythro-1,2,3-trihydroxypropyl) dihydropteridine triphosphate phosphohydrolase (alkaline optimum), EC 3.1.3.2, 3.1.3.1
   3 H2O + 7,8-Dihydroneopterin 3'-triphosphate => 2 H+ + 3 Phosphate + Dihydroneopterin  (cytosol)
   Genes: NC_004663_1_1927 or NC_004663_1_2807 or NC_004663_1_3087 or NC_004663_1_3741 or NC_004663_1_4477
   MetaNetX MNXR95665

6. 2-amino-4-hydroxy-6-(D-erythro-1,2,3-trihydroxypropyl)-7,8-dihydropteridine glycolaldehyde-lyase, EC 4.1.2.25
   Dihydroneopterin => Glycolaldehyde + 6-hydroxymethyl dihydropterin  (cytosol)
   MetaNetX MNXR97415

7. 2-amino-4-hydroxy-6-hydroxymethyl-7,8-dihydropteridine:4-aminobenzoate 2-amino-4-hydroxydihydropteridine-6-methenyltransferase, EC 2.5.1.15
   ABEE + 6-hydroxymethyl dihydropterin => H2O + Dihydropteroate  (cytosol)
   Genes: NC_004663_1_3739
   MetaNetX MNXR107926

8. 7,8-dihydropteroate:L-glutamate ligase (ADP-forming), EC 6.3.2.12
   ATP + L-Glutamate + Dihydropteroate => H+ + ADP + Phosphate + Dihydrofolate  (cytosol)
   Genes: NC_004663_1_1370
   MetaNetX MNXR97403

9. 5,6,7,8-Tetrahydrofolate:NAD+ oxidoreductase, EC 1.5.1.3
   NAD + Tetrahydrofolate <=> H+ + NADH + Dihydrofolate  (cytosol)
   Genes: NC_004663_1_2104 or NC_004663_1_4034
   KEGG R00936; MetaNetX MNXR97402

10. 5,6,7,8-Tetrahydrofolate:NADP+ oxidoreductase, EC 1.5.1.3
   NADP + Tetrahydrofolate <=> H+ + NADPH + Dihydrofolate  (cytosol)
   Genes: NC_004663_1_2104 or NC_004663_1_4034
   KEGG R00939; MetaNetX MNXR97401

11. Dihydrofolate:NAD+ oxidoreductase, EC 1.5.1.3
   NAD + Dihydrofolate <=> H+ + NADH + Folate  (cytosol)
   Genes: NC_004663_1_2104 or NC_004663_1_4034
   KEGG R02235; MetaNetX MNXR97399

12. Dihydrofolate:NADP+ oxidoreductase, EC 1.5.1.3
   H+ + NADPH + Folate => NADP + Dihydrofolate  (cytosol)
   Genes: NC_004663_1_2104 or NC_004663_1_4034
   KEGG R02236; MetaNetX MNXR97400

13. 5,6,7,8-tetrahydrofolate:NADP+ oxidoreductase, EC 1.5.1.3
   2 H+ + 2 NADPH + Folate => 2 NADP + Tetrahydrofolate  (cytosol)
   Genes: NC_004663_1_2104 or NC_004663_1_4034
   KEGG R00940; MetaNetX MNXR104810

14. 5,6,7,8-Tetrahydrofolate:NAD+ oxidoreductase, EC 1.5.1.3
   2 H+ + 2 NADH + Folate => 2 NAD + Tetrahydrofolate  (cytosol)
   Genes: NC_004663_1_2104 or NC_004663_1_4034
   KEGG R00937; MetaNetX MNXR104809

15. GTP 8,9-hydrolase, EC 3.5.4.16
   H2O + GTP => H+ + Formamidopyrimidine nucleoside triphosphate  (cytosol)
   Genes: NC_004663_1_4034
   MetaNetX MNXR105308

16. Glycerone phosphate phosphohydrolase (alkaline optimum), EC 3.1.3.2, 3.1.3.1
   H2O + Glycerone-phosphate => Phosphate + Glycerone  (cytosol)
   Genes: NC_004663_1_1927 or NC_004663_1_2807 or NC_004663_1_3087 or NC_004663_1_3741 or NC_004663_1_4477
   KEGG R01010; MetaNetX MNXR95764

17. 10-Formyltetrahydrofolate:L-glutamate ligase (ADP-forming), EC 6.3.2.12
   ATP + L-Glutamate + 10-Formyltetrahydrofolate => H+ + ADP + Phosphate + 10-Formyl-THF-L-glutamate  (cytosol)
   Genes: NC_004663_1_1370
   MetaNetX MNXR107108

18. thiamin monophosphate phosphohydrolase, EC 3.1.3.2, 3.1.3.1
   H2O + Thiamine phosphate => Phosphate + Thiamin  (cytosol)
   Genes: NC_004663_1_1927 or NC_004663_1_2807 or NC_004663_1_3087 or NC_004663_1_3741 or NC_004663_1_4477
   KEGG R02135; MetaNetX MNXR104823

19. 4-Nitrophenyl phosphate phosphohydrolase, EC 3.1.3.2, 3.1.3.1
   H2O + 4-Nitrophenyl phosphate => Phosphate + PNP  (cytosol)
   Genes: NC_004663_1_1927 or NC_004663_1_2807 or NC_004663_1_3087 or NC_004663_1_3741 or NC_004663_1_4477
   KEGG R03024; MetaNetX MNXR107896

20. 2-amino-4-hydroxy-6-hydroxymethyl-7,8-dihydropteridine-diphosphate:4-aminobenzoate 2-amino-4-hydroxydihydropteridine-6-methenyltransferase, EC 2.5.1.15
   ABEE + 2-Amino-4-hydroxy-6-hydroxymethyl-7-8-dihydropteridinediphosphate => H+ + PPi + Dihydropteroate  (cytosol)
   Genes: NC_004663_1_3739
   MetaNetX MNXR97439

21. alkaline phosphatase, EC 3.1.3.2, 3.1.3.1
   H2O + ethylphosphate => Phosphate + Ethanol  (cytosol)
   Genes: NC_004663_1_1927 or NC_004663_1_2807 or NC_004663_1_3087 or NC_004663_1_3741 or NC_004663_1_4477

Genes: NC_004663_1_4034, NC_004663_1_2104, NC_004663_1_1927, NC_004663_1_2807, NC_004663_1_3087, NC_004663_1_3741, NC_004663_1_4477, NC_004663_1_1370, NC_004663_1_3739

Subsystem: FOLATE-SYN-GS1